A KEGG organism pathway
Organism: Chlamydophila parapsittaci (Prokaryotes > Bacteria > Chlamydiota > Chlamydia)
The steps and any description are KEGG's general ones. This genome's genes are matched to them by orthology.
Only part of this genome's gene assignments is listed here.

Reaction sequence 1 (genes listed for only part of it):
1. Acetyl-[acyl-carrier protein] + Malonyl-[acyl-carrier protein] => Acetoacetyl-[acp]. Acetyl-[acyl-carrier protein] + Malonyl-[acyl-carrier protein] <=> Acetoacetyl-[acp] + CO2 + Acyl-carrier protein (R04355, EC 2.3.1.179). Catalysed by 3-oxoacyl-[acyl-carrier-protein] synthase II: fabF (FI836_01845).
2. Acetoacetyl-[acp] => (3R)-3-Hydroxybutanoyl-[acyl-carrier protein]. Reaction R04533.
3. (3R)-3-Hydroxybutanoyl-[acyl-carrier protein] => But-2-enoyl-[acyl-carrier protein]. (3R)-3-Hydroxybutanoyl-[acyl-carrier protein] <=> But-2-enoyl-[acyl-carrier protein] + H2O (R04428, EC 4.2.1.59). Catalysed by 3-hydroxyacyl-[acyl-carrier-protein] dehydratase: fabZ (FI836_03160).
4. But-2-enoyl-[acyl-carrier protein] => Butyryl-[acp]. Reaction R04429 or R04430.
5. Butyryl-[acp] + Malonyl-[acyl-carrier protein] => 3-Oxohexanoyl-[acp]. Butyryl-[acp] + Malonyl-[acyl-carrier protein] <=> 3-Oxohexanoyl-[acp] + CO2 + Acyl-carrier protein (R04952, EC 2.3.1.179). Catalysed by 3-oxoacyl-[acyl-carrier-protein] synthase II: fabF.
6. 3-Oxohexanoyl-[acp] => (3R)-3-Hydroxyhexanoyl-[acyl-carrier protein]. Reaction R04953.
7. (3R)-3-Hydroxyhexanoyl-[acyl-carrier protein] => trans-Hex-2-enoyl-[acp]. (3R)-3-Hydroxyhexanoyl-[acyl-carrier protein] <=> trans-Hex-2-enoyl-[acp] + H2O (R04954, EC 4.2.1.59). Catalysed by 3-hydroxyacyl-[acyl-carrier-protein] dehydratase: fabZ.
8. trans-Hex-2-enoyl-[acp] => Hexanoyl-[acp]. Reaction R04955 or R04956.
9. Hexanoyl-[acp] + Malonyl-[acyl-carrier protein] => 3-Oxooctanoyl-[acp]. Hexanoyl-[acp] + Malonyl-[acyl-carrier protein] <=> 3-Oxooctanoyl-[acp] + CO2 + Acyl-carrier protein (R04957, EC 2.3.1.179). Catalysed by 3-oxoacyl-[acyl-carrier-protein] synthase II: fabF.
10. 3-Oxooctanoyl-[acp] => (3R)-3-Hydroxyoctanoyl-[acyl-carrier protein]. Reaction R04536.
11. (3R)-3-Hydroxyoctanoyl-[acyl-carrier protein] => trans-Oct-2-enoyl-[acp]. (3R)-3-Hydroxyoctanoyl-[acyl-carrier protein] <=> trans-Oct-2-enoyl-[acp] + H2O (R04537, EC 4.2.1.59). Catalysed by 3-hydroxyacyl-[acyl-carrier-protein] dehydratase: fabZ.
12. trans-Oct-2-enoyl-[acp] => Octanoyl-[acp]. Reaction R04958 or R04959.
13. Octanoyl-[acp] + Malonyl-[acyl-carrier protein] => 3-Oxodecanoyl-[acp]. Octanoyl-[acp] + Malonyl-[acyl-carrier protein] <=> 3-Oxodecanoyl-[acp] + CO2 + Acyl-carrier protein (R04960, EC 2.3.1.179). Catalysed by 3-oxoacyl-[acyl-carrier-protein] synthase II: fabF.
14. 3-Oxodecanoyl-[acp] => (3R)-3-Hydroxydecanoyl-[acyl-carrier protein]. Reaction R04534.
15. (3R)-3-Hydroxydecanoyl-[acyl-carrier protein] => trans-Dec-2-enoyl-[acp]. (3R)-3-Hydroxydecanoyl-[acyl-carrier protein] <=> trans-Dec-2-enoyl-[acp] + H2O (R04535, EC 4.2.1.59). Catalysed by 3-hydroxyacyl-[acyl-carrier-protein] dehydratase: fabZ.
16. trans-Dec-2-enoyl-[acp] => Decanoyl-[acp]. Reaction R04961 or R04962.
17. Decanoyl-[acp] + Malonyl-[acyl-carrier protein] => 3-Oxododecanoyl-[acp]. Decanoyl-[acp] + Malonyl-[acyl-carrier protein] <=> 3-Oxododecanoyl-[acp] + CO2 + Acyl-carrier protein (R04963, EC 2.3.1.179). Catalysed by 3-oxoacyl-[acyl-carrier-protein] synthase II: fabF.
18. 3-Oxododecanoyl-[acp] => (3R)-3-Hydroxydodecanoyl-[acyl-carrier protein]. Reaction R04964.
19. (3R)-3-Hydroxydodecanoyl-[acyl-carrier protein] => trans-Dodec-2-enoyl-[acp]. (3R)-3-Hydroxydodecanoyl-[acyl-carrier protein] <=> trans-Dodec-2-enoyl-[acp] + H2O (R04965, EC 4.2.1.59). Catalysed by 3-hydroxyacyl-[acyl-carrier-protein] dehydratase: fabZ.
20. trans-Dodec-2-enoyl-[acp] => Dodecanoyl-[acyl-carrier protein]. Reaction R04724 or R04725.
21. Dodecanoyl-[acyl-carrier protein] + Malonyl-[acyl-carrier protein] => 3-Oxotetradecanoyl-[acp]. Dodecanoyl-[acyl-carrier protein] + Malonyl-[acyl-carrier protein] <=> 3-Oxotetradecanoyl-[acp] + CO2 + Acyl-carrier protein (R04726, EC 2.3.1.179). Catalysed by 3-oxoacyl-[acyl-carrier-protein] synthase II: fabF.
22. 3-Oxotetradecanoyl-[acp] => (3R)-3-Hydroxytetradecanoyl-[acyl-carrier protein]. Reaction R04566.
23. (3R)-3-Hydroxytetradecanoyl-[acyl-carrier protein] => trans-Tetradec-2-enoyl-[acp]. (3R)-3-Hydroxytetradecanoyl-[acyl-carrier protein] <=> trans-Tetradec-2-enoyl-[acp] + H2O (R04568, EC 4.2.1.59). Catalysed by 3-hydroxyacyl-[acyl-carrier-protein] dehydratase: fabZ.
24. trans-Tetradec-2-enoyl-[acp] => Tetradecanoyl-[acp]. Reaction R04966 or R04967.
25. Tetradecanoyl-[acp] + Malonyl-[acyl-carrier protein] => 3-Oxohexadecanoyl-[acp]. Tetradecanoyl-[acp] + Malonyl-[acyl-carrier protein] <=> 3-Oxohexadecanoyl-[acp] + CO2 + Acyl-carrier protein (R04968, EC 2.3.1.179). Catalysed by 3-oxoacyl-[acyl-carrier-protein] synthase II: fabF.
26. 3-Oxohexadecanoyl-[acp] => (3R)-3-Hydroxypalmitoyl-[acyl-carrier protein]. Reaction R04543.
27. (3R)-3-Hydroxypalmitoyl-[acyl-carrier protein] => trans-Hexadec-2-enoyl-[acp]. (3R)-3-Hydroxypalmitoyl-[acyl-carrier protein] <=> trans-Hexadec-2-enoyl-[acp] + H2O (R04544, EC 4.2.1.59). Catalysed by 3-hydroxyacyl-[acyl-carrier-protein] dehydratase: fabZ.
28. trans-Hexadec-2-enoyl-[acp] => Hexadecanoyl-[acp]. Reaction R04969 or R04970.

Further reactions:
  Acetyl-CoA => Malonyl-CoA. ATP + Acetyl-CoA + HCO3- <=> ADP + Orthophosphate + Malonyl-CoA (R00742, EC 6.4.1.2). Catalysed by acetyl-CoA carboxylase, biotin carboxylase subunit: accC (FI836_00420); acetyl-CoA carboxylase carboxyl transferase subunit beta: FI836_04465; acetyl-CoA carboxylase biotin carboxyl carrier protein: accB (FI836_00415).
  Malonyl-CoA => Malonyl-[acyl-carrier protein]. Malonyl-CoA + Acyl-carrier protein <=> CoA + Malonyl-[acyl-carrier protein] (R01626, EC 2.3.1.39). Catalysed by [acyl-carrier-protein] S-malonyltransferase: fabD (FI836_00065).
  Hexadecanoyl-[acp] => 3-Oxostearoyl-[acp]. Hexadecanoyl-[acp] + Malonyl-[acyl-carrier protein] <=> 3-Oxostearoyl-[acp] + Acyl-carrier protein + CO2 (R07762, EC 2.3.1.179). Catalysed by 3-oxoacyl-[acyl-carrier-protein] synthase II: fabF.
  (3R)-3-Hydroxyoctadecanoyl-[acyl-carrier protein] => (2E)-Octadecenoyl-[acp]. (3R)-3-Hydroxyoctadecanoyl-[acyl-carrier protein] <=> (2E)-Octadecenoyl-[acp] + H2O (R07764, EC 2.3.1.-, 4.2.1.-). Catalysed by 3-hydroxyacyl-[acyl-carrier-protein] dehydratase: fabZ.

This pathway is Fatty acid metabolism - Chlamydophila parapsittaci.
KEGG pathway cpaa01212
Class: Pathway map

Modules complete in this genome:
  Fatty acid biosynthesis, elongation (M00083)
